Drug metabolism in Yersinia enterocolitica subsp palearctica 647 5307
Subsystem of AGORA2 Yersinia enterocolitica subsp palearctica 647 5307, a genome-scale metabolic model of Yersinia enterocolitica subsp palearctica 647 5307, version 2.01. It holds 9 reactions and 1 gene.

1. Glycerone Phosphate Phosphohydrolase (Fostamatinib), periplasmatic
   O2 [periplasm] + R788 (Fostamatinib) [periplasm] → CO2 [periplasm] + H+ [cytosol] + phosphate [cytosol] + R406 [periplasm]

2. Cytochrome Cbb3 oxidase (Ubiquinol), periplasmatic
   4 H+ [cytosol] + 0.5 O2 [cytosol] + Ubiquinol-8 [cytosol] → H2O [cytosol] + 4 H+ [periplasm] + Ubiquinone-8 [cytosol]

3. Cytosine Deaminase (5-Fluorocytosine)
   5-Fluorocytosine + H2O + H+ → 5-Fluorouracil + Ammonium  (cytosol)
   Genes: 940288.3.2090.peg

4. B-Galactosidase (Lactulose), Extracellular, periplasmatic
   H2O + Lactulose → D-Fructose + D-Galactose  (periplasm)

5. H+/K+ Gastric/Non-Gastric P-ATPase And ABC ATPase, periplasmatic, EC 3.6.3.10, 3.6.3.12
   ATP [cytosol] + H2O [cytosol] + potassium [periplasm] → ADP [cytosol] + H+ [periplasm] + potassium [cytosol] + phosphate [cytosol]

6. Beta-2-1 fructan degradation, extracellular, periplasmatic
   2 H2O + Kestose (2 fru, 1 glc inulin-type fructo-oligosaccharide) → 2 D-Fructose + D-glucose  (periplasm)

7. Beta-2-1 fructan degradation, extracellular, periplasmatic
   4 H2O + Kestopentaose (4 fru, 1 glc inulin-type fructo-oligosaccharide) → 4 D-Fructose + D-glucose  (periplasm)

8. Beta-2-1 fructan degradation, extracellular, periplasmatic
   3 H2O + Kestotetraose (3 fru, 1 glc inulin-type fructo-oligosaccharide) → 3 D-Fructose + D-glucose  (periplasm)

9. NAD(P) transhydrogenase, periplasmatic, EC 1.6.1.1
   2 H+ [periplasm] + NADH [cytosol] + NADP+ [cytosol] → 2 H+ [cytosol] + NAD+ [cytosol] + NADPH [cytosol]